Escherichia coli str. K-12 substr. MG1655 merged with RP_model_1_1 (brsynth/rptools): kegg:Cysteine and methionine metabolism
Organism: Escherichia coli K-12
23 reactions and 23 genes.
The model file names no subsystems; reactions are grouped by the subsystem or pathway that their identifiers have in BiGG, VMH, KEGG or MetaCyc, so a group may be only a fragment of its pathway.

1. R1F73F81, EC 2.7.2.4
   4-phospho-L-aspartate + ADP ⇌ ATP + L-aspartate  (cytoplasm)
   Genes: AK1H_ECOLI or AK2H_ECOLI or AK3_ECOLI
   Rhea 23776, 23777; KEGG R00480; MetaNetX MNXR96085

2. R2F995547, EC 2.6.1.5, 2.6.1.57
   4-methylthio-2-oxobutanoate + L-glutamate → 2-oxoglutarate + L-methionine  (cytoplasm)
   Rhea 25796, 25797; KEGG R07396; MetaNetX MNXR95923

3. R276A6E5E, EC 2.5.1.6
   H2O + ATP + L-methionine → diphosphate + S-adenosyl-L-methionine + phosphate  (cytoplasm)
   Genes: METK_ECOLI
   Rhea 21080, 21081; KEGG R00177; MetaNetX MNXR101407

4. R94AE94E3, EC 4.1.1.50
   H(+) + S-adenosyl-L-methionine → CO2 + S-adenosyl 3-(methylthio)propylamine  (cytoplasm)
   Genes: SPED_ECOLI
   Rhea 15981, 15982; KEGG R00178; MetaNetX MNXR95455

5. RD001A12A, EC 2.5.1.16
   putrescine + S-adenosyl 3-(methylthio)propylamine → H(+) + spermidine + S-methyl-5'-thioadenosine  (cytoplasm)
   Genes: SPEE_ECOLI
   Rhea 12721, 12722; KEGG R01920; MetaNetX MNXR95860

6. RD6171050, EC 3.2.2.16, 3.2.2.9
   S-methyl-5'-thioadenosine + H2O → adenine + S-methyl-5-thio-D-ribofuranose  (cytoplasm)
   Genes: MTNN_ECOLI
   KEGG R01401; MetaNetX MNXR138642

7. R34AD4406, EC 2.7.1.100
   ATP + S-methyl-5-thio-D-ribofuranose → H(+) + S-methyl-5-thio-alpha-D-ribose 1-phosphate + ADP  (cytoplasm)
   KEGG R04143; MetaNetX MNXR138645

8. RF3F26333, EC 5.3.1.23
   S-methyl-5-thio-alpha-D-ribose 1-phosphate ⇌ S-methyl-5-thio-D-ribulose 1-phosphate  (cytoplasm)
   Rhea 19989, 19990; KEGG R04420; MetaNetX MNXR101759

9. R3FB0DC23, EC 4.2.1.109
   S-methyl-5-thio-D-ribulose 1-phosphate → 5-(methylthio)-2,3-dioxopentyl phosphate + H2O  (cytoplasm)
   Rhea 15549, 15550; KEGG R07392; MetaNetX MNXR125830

10. RAF60EB8C, EC 2.1.1.10
   L-homocysteine + S-adenosyl-L-methionine → H(+) + S-adenosyl-L-homocysteine + L-methionine  (cytoplasm)
   Genes: MMUM_ECOLI
   Rhea 21820, 21821; KEGG R00650; MetaNetX MNXR138506

11. R97CA8345, EC 3.2.2.9
   S-adenosyl-L-homocysteine + H2O → adenine + S-(5-deoxy-D-ribos-5-yl)-L-homocysteine  (cytoplasm)
   Genes: MTNN_ECOLI
   Rhea 17805, 17806; KEGG R00194; MetaNetX MNXR95625

12. RD0CC317B, EC 4.4.1.21
   S-(5-deoxy-D-ribos-5-yl)-L-homocysteine → L-homocysteine + (S)-4,5-dihydroxypentane-2,3-dione  (cytoplasm)
   Genes: LUXS_ECOLI
   Rhea 17753, 17754; KEGG R01291; MetaNetX MNXR138792

13. R5F46211E, EC 2.3.1.30
   CoA + O-acetyl-L-serine ⇌ acetyl-CoA + L-serine  (cytoplasm)
   Genes: CYSE_ECOLI
   Rhea 24560, 24561; KEGG R00586; MetaNetX MNXR104275

14. R84AFF44D, EC 4.1.1.12
   H(+) + 3-sulfino-L-alanine → L-alanine + sulfur dioxide  (cytoplasm)
   Genes: CSDA_ECOLI
   KEGG R00863; MetaNetX MNXR97008

15. R9D5AE580, EC 1.8.4.13, 1.8.4.14
   H(+) + L-methionine S-oxide + thioredoxin → thioredoxin disulfide + H2O + L-methionine  (cytoplasm)
   Genes: (MSRA_ECOLI and THIO2_ECOLI) or (MSRA_ECOLI and THIO_ECOLI)
   KEGG R02025; MetaNetX MNXR101484

16. RBA7B9632, EC 1.2.1.11
   H(+) + 4-phospho-L-aspartate + NADPH ⇌ L-aspartate 4-semialdehyde + NADP(+) + phosphate  (cytoplasm)
   Genes: DHAS_ECOLI
   Rhea 24284, 24285; KEGG R02291; MetaNetX MNXR96039

17. R580F11A7, EC 1.1.1.3
   H(+) + L-aspartate 4-semialdehyde + NADPH ⇌ L-homoserine + NADP(+)  (cytoplasm)
   Genes: AK1H_ECOLI or AK2H_ECOLI
   Rhea 15761, 15762; KEGG R01775; MetaNetX MNXR100734

18. R9C8B0865, EC 2.3.1.46
   L-homoserine + succinyl-CoA → CoA + O-succinyl-L-homoserine  (cytoplasm)
   Genes: META_ECOLI
   Rhea 22008, 22009; KEGG R01777; MetaNetX MNXR100741

19. RD23C2F74, EC 2.5.1.48
   L-cysteine + O-succinyl-L-homoserine → H(+) + succinate + L-cystathionine  (cytoplasm)
   Genes: METB_ECOLI
   Rhea 20397, 20398; KEGG R03260; MetaNetX MNXR104380

20. R4A167AA5, EC 4.4.1.8
   H2O + L-cystathionine → L-homocysteine + NH4(+) + pyruvate  (cytoplasm)
   Genes: MALY_ECOLI or METC_ECOLI
   Rhea 13965, 13966; KEGG R01286; MetaNetX MNXR138161

21. RCF1AD7FC, EC 4.4.1.15
   H2O + D-cysteine zwitterion → H(+) + NH4(+) + pyruvate + hydrogen sulfide  (cytoplasm)
   Genes: DCYD_ECOLI
   Rhea 11268, 11269; KEGG R01874; MetaNetX MNXR96992

22. RA0B9C5E6, EC 2.5.1.47, 2.5.1.65
   O-acetyl-L-serine + hydrogen sulfide → acetate + L-cysteine  (cytoplasm)
   Genes: CYSK_ECOLI or CYSM_ECOLI
   Rhea 14829, 14830; KEGG R00897; MetaNetX MNXR97007

23. RFDEE4B89, EC 4.4.1.1, 4.4.1.28, 4.4.1.8
   H2O + L-cysteine → H(+) + NH4(+) + pyruvate + hydrogen sulfide  (cytoplasm)
   Genes: METC_ECOLI or TNAA_ECOLI
   Rhea 24931, 24932; KEGG R00782; MetaNetX MNXR96994